Beta-alanine metabolism in Escherichia coli H489
Subsystem of AGORA2 Escherichia coli H489, a genome-scale metabolic model of Escherichia coli H489, version 2.01. It holds 8 reactions and 18 genes.

1. Aminobutyraldehyde Dehydrogenase, EC 1.2.1.-, 1.2.1.19, 1.2.1.3
   4-Aminobutanal + Water + Nicotinamide adenine dinucleotide => 4-Aminobutanoate + 2 proton + Nicotinamide adenine dinucleotide - reduced  (cytosol)
   Genes: (WP_000138606.1 or WP_000115936.1 or WP_001075690.1 or WP_000153502.1 or WP_001300944.1 or WP_071777032.1) or ERGG_RS16780 or (ERGG_RS04025 or WP_000799969.1) or ERGG_RS16915

2. 4-Aminobutyraldehyde:nad[c]+ oxidoreductase, EC 1.2.1.3
   4-Aminobutanal + Water + Nicotinamide adenine dinucleotide phosphate <=> 4-Aminobutanoate + 2 proton + Nicotinamide adenine dinucleotide phosphate - reduced  (cytosol)
   Genes: WP_000138606.1 or WP_000115936.1 or WP_071777032.1 or WP_001300944.1 or WP_001075690.1 or WP_000153502.1

3. Aspartate 1-Decarboxylase, EC 4.1.1.11, 4.1.1.15
   L-aspartate + proton => beta-alanine + Carbon dioxide  (cytosol)
   Genes: 656404.3.3643.peg

4. beta-Alanyl-N(pai)-methyl-L-histidine hydrolase
   Anserine + Water <=> 3-Methylhistidine + beta-alanine  (cytosol)
   Genes: WP_000444561.1

5. N-(D-1-carboxyethyl)-beta-alanine:NAD+ oxidoreductase(beta-alanine-forming)
   beta-Alanopine + Water + Nicotinamide adenine dinucleotide <=> beta-alanine + proton + Nicotinamide adenine dinucleotide - reduced + Pyruvate  (cytosol)
   Genes: ERGG_RS05880 or WP_000624375.1

6. N-Acetyl-beta-alanine amidohydrolase
   Water + N-Acetyl-beta-alanine <=> Acetate + beta-alanine  (cytosol)
   Genes: ERGG_RS20520 or WP_000271154.1

7. beta-Alanyl-CoA cmmonia-lyase
   beta-Alanyl-CoA <=> proton + Ammonium + acryloyl-CoA(4-)  (cytosol)
   Genes: ERGG_RS02580 or WP_001230087.1

8. Beta-Aminopropion Aldehyde:NAD+ Oxidoreductase
   beta-Aminopropion aldehyde + Water + Nicotinamide adenine dinucleotide => beta-alanine + 2 proton + Nicotinamide adenine dinucleotide - reduced  (cytosol)
   Genes: (WP_001300944.1 or WP_071777032.1 or WP_000153502.1 or WP_001075690.1 or WP_000115936.1 or WP_000138606.1) or ERGG_RS16915

Genes: WP_000138606.1, WP_000115936.1, WP_001075690.1, WP_000153502.1, WP_001300944.1, WP_071777032.1, ERGG_RS16780, ERGG_RS04025, WP_000799969.1, ERGG_RS16915, 656404.3.3643.peg, ERGG_RS02580, WP_001230087.1, WP_000444561.1, ERGG_RS05880, WP_000624375.1, ERGG_RS20520, WP_000271154.1